ModelinRefCondition_ahcys (SystemsBioinformatics/cbmpy), a genome-scale metabolic model of an organism or community that the file does not name: subsystems with one or two reactions
The model file names no subsystems; reactions are grouped by the subsystem or pathway that their identifiers have in BiGG, VMH, KEGG or MetaCyc, so a group may be only a fragment of its pathway.

Nucleotide Metabolism
- ATP + Ammonium + UTP → ADP + 2 H+ + Phosphate + CTP in the cytosol. CTP synthase (NH3) (EC 6.3.4.2), no gene assigned.

Peptidoglycan biosynthesis
- Undecaprenyl-diphospho-N-acetylmuramoyl-(N-acetylglucosamine)-L-ala-D-glu-meso-2,6-diaminopimeloyl-D-ala-D-ala → H+ + Peptidoglycan subunit of Synechocystis sp. PCC8603 + Undecaprenyl diphosphate in the cytosol. Peptidoglycan subunit synthesis Synechocystis sp. PCC6803, no gene assigned.
- Peptidoglycan subunit of Synechocystis sp. PCC8603 [cytosol] → Peptidoglycan subunit of Synechocystis sp. PCC8603 [periplasm]. Flypase, no gene assigned.

Vitamin B6 metabolism
- O2 + Pyridoxine ⇌ Hydrogen peroxide + Pyridoxal in the cytosol. pyridoxine oxidase (EC 1.1.3.12, 1.4.3.5), no gene assigned.
- O2 + Pyridoxine 5'-phosphate ⇌ Hydrogen peroxide + Pyridoxal 5'-phosphate in the cytosol. pyridoxine 5'-phosphate oxidase, no gene assigned.

Butanoate metabolism
- H2O + NADP+ + Succinic semialdehyde ⇌ 2 H+ + NADPH + Succinate in the cytosol. succinate-semialdehyde dehydrogenase (NADP) reversible, no gene assigned.
- CO2 + H2O ⇌ H+ + Bicarbonate in the cytosol. HCO3 equilibration reaction (EC 4.2.1.1), no gene assigned.

Glyoxylate Metabolism
- ATP + (R)-Glycerate → ADP + H+ + 3-Phospho-D-glycerate in the cytosol. glycerate kinase (EC 2.7.1.31), no gene assigned.
- H+ + 2 Glyoxylate → CO2 + 2-Hydroxy-3-oxopropanoate in the cytosol. glyoxalate carboligase (EC 4.1.1.47), no gene assigned.

Cofactor biosynthesis: Vitamin B12
- H2O + S-Adenosyl-L-methionine + Precorrin 5 → H+ + Acetate + S-Adenosyl-L-homocysteine + Precorrin 6A in the cytosol. Precorrin 5 <=> Precorrin 6X (EC 2.1.1.152), no gene assigned.
- H+ + Precorrin 8 → Hydrogenobyrinate in the cytosol. precorrin-8X methylmutase (EC 5.4.99.61), no gene assigned.

Tetrahydrobiopterin
- 2-Amino-4-hydroxy-6-(erythro-1,2,3-trihydroxypropyl)dihydropteridine triphosphate → Inorganic triphosphate + 6-Pyruvoyl-5,6,7,8-tetrahydropterin in the cytosol. 6-pyruvoyltetrahydropterin synthase (EC 4.2.3.12), no gene assigned.

ROS Detoxification
- 2 Hydrogen peroxide → O2 + 2 H2O in the cytosol. catalase (EC 1.11.1.21, 1.11.1.6), no gene assigned.

Heme Degradation
- 5 H+ + 3 O2 + 3 NADPH + Protoheme → 3 H2O + 3 NADP+ + Biliverdin + Fe2+ + Carbon monoxide in the cytosol. Heme oxygenase 1 (EC 1.14.99.3), no gene assigned.
- H+ + NADPH + Biliverdin → NADP+ + Bilirubin in the cytosol. Nad(p)h biliverdin reductase (EC 1.3.1.24), no gene assigned.

PHB byosynthesis
- H+ + NADPH + Acetoacetyl-CoA → NADP+ + (R)-3-Hydroxybutyryl-CoA in the cytosol. acetoacetyl CoA reductase (EC 1.1.1.36), no gene assigned.
- (R)-3-Hydroxybutyryl-CoA + Growing PHB granule → CoA + PHB granule in the cytosol. PHB synthetasa, no gene assigned.

Respiration
- ATP + Diphosphate ⇌ ADP + Inorganic triphosphate in the cytosol. polyphosphate kinase, no gene assigned.

Carbon fixation
- O2 + D-Ribulose 1,5-bisphosphate → 2 H+ + 3-Phospho-D-glycerate + 2-Phosphoglycolate in the cytosol. Ribulose-bisphosphate carboxylase (EC 1.13.11, 4.1.1.39), no gene assigned.

TCA cycle
- NAD+ + Dihydrolipoamide ⇌ H+ + NADH + Lipoamide in the cytosol. Pyruvate dehydrogenase (dihydrolipoamide dehydrogenase) reversible (EC 1.8.1, 1.8.1.4), no gene assigned.

Amino Acid Metabolism
- NAD+ + H2O + L-Glutamate 5-semialdehyde → 2 H+ + NADH + L-Glutamate in the cytosol. puta3 (EC 1.2.1.88, 1.5.1.12), no gene assigned.

Sulfur Cysteine and methionine metabolism
- 8 H+ + 6 Reduced ferredoxin + Sulfite → 3 H2O + 6 Oxidized ferredoxin + Hydrogen sulfide in the cytosol. ferredoxin-sulfite reductase (EC 1.8.7.1), no gene assigned.

Nucleotides
- ATP + dIDP ⇌ ADP + dITP in the cytosol. nucleoside-diphosphate kinase (ATP_dIDP) (EC 2.7.4.6), no gene assigned.
- ATP + H+ + Sulfate → Diphosphate + Adenosine 5'-phosphosulfate in the cytosol. sulfate adenylyltransferase (EC 2.7.7.4), no gene assigned.

cyanophycin metabolism
- 2 H2O + Cyanophycin (multi-Larginyl-poli [L--aspartic acid]) polimer (n+2) → L-Aspartate + L-Arginine + Cyanophycin (multi-Larginyl-poli [L--aspartic acid]) polimer (n) in the cytosol. Cyanophycinase, no gene assigned.
- 2 ATP + L-Aspartate + L-Arginine + Cyanophycin (multi-Larginyl-poli [L--aspartic acid]) polimer (n) → 2 ADP + 2 H+ + 2 Phosphate + Cyanophycin (multi-Larginyl-poli [L--aspartic acid]) polimer (n+2) in the cytosol. Cyanophycin sinthetase, no gene assigned.

Central Metabolism
- FAD [cytosol] + Glycerol 3-phosphate [cytosol] → Dihydroxyacetone phosphate [cytosol] + FADH2 [extracellular space]. glycerol-3-phosphate dehydrogenase (FAD) (EC 1.1.5.3, 1.1.99.5), no gene assigned.
- CO2 + H2O + D-Ribulose 1,5-bisphosphate → 2 H+ + 2 3-Phospho-D-glycerate in the cytosol. ribulose-bisphosphate carboxylase (EC 4.1.1.39), no gene assigned.

Steroid biosynthesis
- Squalene → Diploptene in the cytosol. squalene mutase (cyclizing) (EC 5.4.99.17), no gene assigned.
- H2O + Squalene → Diplopterol in the cytosol. squalene mutase (cyclizing) (EC 4.2.1.129), no gene assigned.

Purine metabolism
- ATP + IDP ⇌ ADP + ITP in the cytosol. nucleoside-diphosphate kinase (ATP_IDP) (EC 2.7.4.6), no gene assigned.
- Diphosphate + 5-Amino-1-(5-Phospho-D-ribosyl)imidazole-4-carboxamide ⇌ 5-Phospho-alpha-D-ribose 1-diphosphate + C04051 in the cytosol. adenine phosphoribosyltransferase (EC 2.4.2.7), no gene assigned.

Sterol Metabolism
- H+ + NADPH + 2 Farnesyl diphosphate → NADP+ + 2 Diphosphate + Squalene in the cytosol. Squalene synthase (EC 2.5.1.21), no gene assigned.

beta-Alanine metabolism
- NAD+ + H2O + beta-Aminopropion aldehyde → 2 H+ + NADH + beta-Alanine in the cytosol. beta-Aminopropion aldehyde_NAD+ oxidoreductase, no gene assigned.

Pyridoxine Metabolism
- 0.5 O2 + 2 H2O + Ammonium + Pyridoxal ⇌ 2 Hydrogen peroxide + Pyridoxamine in the cytosol. pyridoxal oxidase (EC 1.4.3.5), no gene assigned.

NAD Metabolism
- H+ + 5-Phospho-alpha-D-ribose 1-diphosphate + Nicotinamide → Diphosphate + NMN in the cytosol. NMN synthetase (EC 2.4.2.12), no gene assigned.
- ATP + H2O + L-Glutamine + Deamino-NAD+ → H+ + NAD+ + Diphosphate + L-Glutamate + AMP in the cytosol. NAD synthase (glutamine-hydrolysing) (EC 6.3.5.1), no gene assigned.

Pyrimidine metabolism
- H+ + Phosphoenolpyruvate + IDP → Pyruvate + ITP in the cytosol. pyruvate kinase(5) (EC 2.7.1.40), no gene assigned.
- H+ + H2O + CTP → Ammonium + UTP in the cytosol. dCTP deaminase (EC 3.5.4.13), no gene assigned.

Hydrogen production
- H+ + NADPH ⇌ NADP+ + H2 in the cytosol. Bidirectional [NiFe] Hydrogenase (EC 1.12.1.3, 1.12.1.5), no gene assigned.

Gluconeogenesis
- H+ + Pyruvate + Lipoamide → CO2 + S-Acetyldihydrolipoamide in the cytosol. pyruvate dehydrogenase (lipoamide) (EC 1.2.4.1), no gene assigned.
- CoA + S-Acetyldihydrolipoamide ⇌ Acetyl-CoA + Dihydrolipoamide in the cytosol. pyruvate dehydrogenase (dihydrolipoamide) reversible (EC 2.3.1.12, 2.3.1.168), no gene assigned.

Glycine, serine, alanine, and threonine metabolism
- ATP + L-Aspartate → ADP + 4-Phospho-L-aspartate in the cytosol. aspartate kinase, irreversible, no gene assigned.
- NAD+ + L-Homoserine ⇌ H+ + NADH + L-Aspartate 4-semialdehyde in the cytosol. homoserine dehydrogenase (NADH), no gene assigned.

Polyprenyl Metabolism
- Farnesyl diphosphate + 7 Isopentenyl diphosphate → 7 Diphosphate + all trans Decaprenyl diphosphate in the cytosol. decaprenyl synthase (EC 2.5.1.91), no gene assigned.
- Isopentenyl diphosphate + all trans Decaprenyl diphosphate → Diphosphate + Undecaprenyl diphosphate in the cytosol. undecaprenyl-diphosphate synthase, no gene assigned.

Phenylalanine metabolism
- O2 + Phenylpyruvate → CO2 + 2-Hydroxyphenylacetate in the cytosol. Phenylpyruvate_oxygen oxidoreductase (hydroxylating,decarboxylating) (EC 1.13.11.27), no gene assigned.

Transport, Outer Membrane
- Bicarbonate [extracellular space] ⇌ Bicarbonate [periplasm]. Bicarbonate transport via diffusion (extracellular to periplasm), no gene assigned.

Glycogen and sucrose metabolism
- D-Fructose 6-phosphate + UDPglucose → H+ + UDP + Sucrose 6-phosphate in the cytosol. sucrose phosphate synthase (EC 2.4.1.14), no gene assigned.
- H2O + Sucrose 6-phosphate → Phosphate + Sucrose in the cytosol. sucrose-phosphate phosphatase (EC 3.1.3.24), no gene assigned.

Tyrosine metabolism
- H+ + 3,4-Dihydroxymandelaldehyde + NADH ⇌ 3,4-Dihydroxyphenylethyleneglycol + NAD+ in the cytosol. 3,4-Dihydroxyphenylethyleneglycol_NAD+ oxidoreductase (EC 1.1.1.1), no gene assigned.
- 3-(4-Hydroxyphenyl)pyruvate + O2 → CO2 + Homogentisate in the cytosol. 4-Hydroxyphenylpyruvate_oxygen oxidoreductase (EC 1.13.11.27), no gene assigned.

Cholesterol metabolism
- Farnesyl diphosphate + Isopentenyl diphosphate → Diphosphate + Geranylgeranyl diphosphate in the cytosol. farnesyltranstransferase (EC 2.5.1.29), no gene assigned.

Thiamin Biosynthesis
- Oxidized ferredoxin + L-Cysteine + L-Tyrosine + 1-deoxy-D-xylulose → H+ + CO2 + H2O + Pyruvate + Ammonium + Reduced ferredoxin + 4-Hydroxy-benzyl alcohol + 4-Methyl-5-(2-hydroxyethyl)-thiazole in the cytosol. thiazole synthesis from xylulose, no gene assigned.

Thiamine metabolism
- 2 H+ + 5-amino-1-(5-phospho-D-ribosyl)imidazole → Phosphate + 4-Amino-5-hydroxymethyl-2-methylpyrimidine + Glycolaldehyde in the cytosol. 4-amino-5-hydroxymethyl-2-methylpyrimidine synthetase, no gene assigned.

CoA Biosynthesis
- ATP + L-Cysteine + D-4'-Phosphopantothenate → H+ + Diphosphate + AMP + N-((R)-4-Phosphopantothenoyl)-L-cysteine in the cytosol. 4'-Phosphopantothenate:L-cysteine ligase (EC 6.3.2, 6.3.2.5), no gene assigned.

Transport, extracellular
- Carbon monoxide [extracellular space] ⇌ Carbon monoxide [periplasm]. co transport via diffusion (extracellular to periplasm), no gene assigned.

Urea cycle/amino group metabolism
- H2O + L-Arginine → Urea + Ornithine in the cytosol. arginase (EC 3.5.3.1), no gene assigned.

Calvin cycle/Pentose phosphate pathway
- ATP + D-Ribulose 5-phosphate → ADP + H+ + D-Ribulose 1,5-bisphosphate in the cytosol. phosphoribulokinase (EC 2.7.1.19), no gene assigned.

Folate biosynthesis
- Dihydroneopterin → Glycolaldehyde + 2-Amino-4-hydroxy-6-hydroxymethyl-7,8-dihydropteridine in the cytosol. dihydroneopterin aldolase, no gene assigned.
- 4-Aminobenzoate + 2-Amino-4-hydroxy-6-hydroxymethyl-7,8-dihydropteridine → H2O + Dihydropteroate in the cytosol. Dihydropteroate synthase, no gene assigned.

Biomass and maintenance functions
- ATP + H2O → ADP + Phosphate + H+ in the cytosol. Nucleoside-triphosphatase (ATP) (EC 3.6.1.15, 3.6.1.3, 3.6.1.5), no gene assigned.

Galactose metabolism
- H+ + UTP + D-Glucose 1-phosphate ⇌ Diphosphate + UDPglucose in the cytosol. UTP-glucose-1-phosphate uridylyltransferase, no gene assigned.
- ATP + D-Galactose → ADP + H+ + alpha-D-Galactose 1-phosphate in the cytosol. galactokinase, no gene assigned.

IMP Biosynthesis
- CO2 + 5-amino-1-(5-phospho-D-ribosyl)imidazole ⇌ H+ + 5-amino-1-(5-phospho-D-ribosyl)imidazole-4-carboxylate in the cytosol. phosphoribosylaminoimidazole carboxylase (EC 4.1.1.21), no gene assigned.

Transport, ABC system
- ATP [cytosol] + H2O [cytosol] + Urea [periplasm] → ADP [cytosol] + H+ [cytosol] + Phosphate [cytosol] + Urea [cytosol]. Urea transport via ABC system (periplasm), no gene assigned.

Vitamin B12 metabolism
- H+ + L-Threonine O-3-phosphate → CO2 + D-1-Aminopropan-2-ol O-phosphate in the cytosol. threonine-phosphate decarboxylase, no gene assigned.

COA SYNTHESIS
- ATP + H+ + Pantetheine 4'-phosphate ⇌ Diphosphate + Dephospho-CoA in the cytosol. pantetheine-phosphate adenylyltransferase, no gene assigned.

Tryptophan metabolism
- NAD+ + H2O + Indole-3-acetaldehyde → 2 H+ + NADH + Indole-3-acetate in the cytosol. aldehyde dehydrogenase (indole-3-acetaldehyde, NAD) (EC 1.2.1.3), no gene assigned.

Peptidoglycan Metabolism
- ATP + D-Alanyl-D-alanine + Reduced ferredoxin + UDP-N-acetylmuramoyl-L-alanyl-gamma-D-glutamyl-L-lysine → ADP + Phosphate + Oxidized ferredoxin + UDP-N-acetylmuramoyl-L-alanyl-gamma-D-glutamyl-L-lysyl-D-alanyl-D-alanine in the cytosol. UDP-N-acetylmuramoyl-L-alanyl-D-glutamyl-L-lysyl-D-alanyl-D-alanine synthetase (gamma-glutamate) (EC 6.3.2.10), no gene assigned.

Glutathione metabolism
- Hydrogen peroxide + 2 Reduced glutathione ⇌ 2 H2O + Oxidized glutathione in the cytosol. glutathione peridoxase, no gene assigned.
- H2O + Reduced glutathione → L-Glutamate + Cys-Gly in the cytosol. glutathione hydralase (periplasmic) (EC 3.4.19, 3.4.19.13), no gene assigned.

Glycine and Serine Metabolism
- NAD+ + 3-Phospho-D-glycerate → H+ + NADH + 3-Phosphohydroxypyruvate in the cytosol. phosphoglycerate dehydrogenase reversible (EC 1.1.1.95), no gene assigned.
- 5,6,7,8-Tetrahydrofolate + L-Serine ⇌ H2O + Glycine + 5,10-Methylenetetrahydrofolate in the cytosol. glycine hydroxymethyltransferase, reversible (EC 2.1.2.1), no gene assigned.

Cofactor and Prosthetic Group Biosynthesis, Porphyrin and Chlorophyll Metabolism
- ATP + H2O + Co2+ + Hydrogenobyrinate a,c diamide → ADP + 2 H+ + Phosphate + Cob(II)yrinate a,c diamide in the cytosol. cobaltochelatase (EC 6.6.1.2), no gene assigned.

Heme synthesis
- L-Glutamate 1-semialdehyde → 5-Amino-4-oxopentanoate in the cytosol. glutamate-1-semialdehyde aminotransferase, no gene assigned.

Inositol phosphate metabolism
- D-Glucose 6-phosphate → 1D-myo-Inositol 1-phosphate in the cytosol. myo-Inositol-1-phosphate synthase (EC 5.5.1.4), no gene assigned.

Terpenoid Biosynthesis
- 3 H+ + 3 NADPH + Geranylgeranyl diphosphate → 3 NADP+ + Phytyl diphosphate in the cytosol. geranylgeranyl diphosphate reductase (EC 1.3.1.83), no gene assigned.

Phenylalanine, tyrosine and tryptophan biosynthesis
- chorismate + Ammonium → H+ + Pyruvate + H2O + Anthranilate in the cytosol. Anthranilate synthase 2 (EC 4.1.3.27), no gene assigned.

Glycerolipid metabolism
- NAD+ + H2O + D-Glyceraldehyde ⇌ 2 H+ + NADH + (R)-Glycerate in the cytosol. D-Glyceraldehyde dehydrogenase (EC 1.2.1.3), no gene assigned.

Phylloquinone biosynthesis
- S-Adenosyl-L-methionine + Demethylphylloquinone → H+ + S-Adenosyl-L-homocysteine + Phylloquinone in the cytosol. demethylphylloquinone methyltransferase (EC 2.1.1.163), no gene assigned.

Glycine, serine and threonine metabolism
- L-Serine → Pyruvate + Ammonium in the cytosol. L-serine ammonia-lyase (EC 4.3.1.15, 4.3.1.17, 4.3.1.19), no gene assigned.

Methionine and cysteine metabolism
- Acetyl-CoA + L-Serine → CoA + O-Acetyl-L-serine in the cytosol. serine O-acetyltransferase, irreversible, no gene assigned.

Purine synthesis
- ATP + Glycine + 5-Phospho-beta-D-ribosylamine → ADP + H+ + Phosphate + N1-(5-Phospho-D-ribosyl)glycinamide in the cytosol. phosphoribosylglycinamide synthetase, no gene assigned.
- ATP + L-Aspartate + 5-amino-1-(5-phospho-D-ribosyl)imidazole-4-carboxylate ⇌ ADP + H+ + Phosphate + (S)-2-[5-Amino-1-(5-phospho-D-ribosyl)imidazole-4-carboxamido]succinate in the cytosol. phosphoribosylaminoimidazolesuccinocarboxamide synthase, no gene assigned.

UREA CYCLE
- 2 H+ + H2O + Urea → CO2 + 2 Ammonium in the cytosol. urease (EC 3.5.1.5), no gene assigned.

Photorespiration/Glyoxylate Degredation
- H+ + Oxalate → CO2 + Formate in the cytosol. oxalate decarboxylase (EC 4.1.1.2), no gene assigned.

Transport: Thylakoid Membrane
- O2 [thylakoid lumen] ⇌ O2 [cytosol]. O2 transport (diffusion), lumen, no gene assigned.
- H2O [thylakoid lumen] ⇌ H2O [cytosol]. H2O transport via diffusion (tilacoid), no gene assigned.

Aminosugar metabolism
- H2O + UDP-N-acetyl-D-glucosamine ⇌ H+ + UDP + N-Acetyl-D-mannosamine in the cytosol. UDP-N-acetyl-D-glucosamine 2-epimerase (Hydrolysis) (EC 3.2.1.183, 5.1.3.14, 5.1.3.7), no gene assigned.

Carbohydrate Metabolism
- (S)-2-Acetolactate + H+ ⇌ CO2 + R-Acetoin in the cytosol. Acetolactate decarboxylase (EC 4.1.1.5), no gene assigned.